Purine Ribonucleosides Degradation (SMP0485594)

Organism: Escherichia coli O103:H2 str. 12009
Category: Metabolite Pathway / Metabolic
Propagated by homology from SMP0002088

Summary
Purine ribonucleoside degradation leads to the production of alpha-D-ribose-1-phosphate. Xanthosine is transported into the cytosol through a xapB. Once in the cytosol xanthosine interacts with phosphate through a xanthosine phosphorylase resulting in the release of a xanthine and a alpha-D-ribose-1-phosphate. Adenosine is transported through a nupC or a nupG transporter, once inside the cytosol it can either react with a phosphate through a adenosine phosphorylase resultin in the release of a adenine and an alpha-D-ribose-1-phosphate. Adenosine reacts with water and hydrogen ion through a adenosine deaminase resulting in the release of ammonium and inosine. Inosine reacts with phosphate through a inosine phosphorylase resulting in the release of a hypoxanthine and an alpha-D-ribose-1-phosphate. Guanosine reacts with a phosphate through a guanosine phosphorylase resulting in the release of a guanine and a alpha-D-ribose-1-phosphate.

References
PMID 7610040, PMID 9278503, PMID 16738553